341220.0 (lanl/friendlyNets): Ubiquinone and other terpenoid-quinone biosynthesis
Organism: Lactonifactor longoviformis
11 reactions and 6 genes.
The model file names no subsystems; reactions are grouped by the subsystem or pathway that their identifiers have in BiGG, VMH, KEGG or MetaCyc, so a group may be only a fragment of its pathway.

1. L-Tyrosine:2-oxoglutarate aminotransferase (rxn00527_c0), EC 2.6.1.1, 2.6.1.5, 2.6.1.57
   2-Oxoglutarate + L-Tyrosine <=> L-Glutamate + p-hydroxyphenylpyruvate  (cytosol)
   Genes: WP_103711059.1 or WP_072852504.1 or WP_072852504.1 or WP_072853938.1 or WP_072852504.1 or WP_072853978.1 or WP_072848389.1 or WP_072852227.1

2. chorismate pyruvate-lyase (4-hydroxybenzoate-forming) (rxn00966_c0), EC 4.1.3.40
   Chorismate => 4-Hydroxybenzoate + Pyruvate  (cytosol)

3. all-trans-octaprenyl-diphosphate:4-hydroxybenzoate 3-octaprenyltransferase (rxn03893_c0), EC 2.5.1.-, 2.5.1.39
   4-Hydroxybenzoate + Farnesylfarnesylgeraniol => 3-Octaprenyl-4-hydroxybenzoate + PPi + H+  (cytosol)

4. Chorismate hydroxymutase (rxn01258_c0), EC 5.4.4.2, 5.4.99.6
   Chorismate => Isochorismate  (cytosol)

5. 2-succinyl-5-enolpyruvyl-6-hydroxy-3-cyclohexene-1-carboxylate synthase (rxn11702_c0), EC 2.2.1.9
   2-Oxoglutarate + H+ + Isochorismate => CO2 + 2-Succinyl-5-enolpyruvyl-6-hydroxy-3-cyclohexene-1-carboxylate  (cytosol)

6. 2-succinyl-6-hydroxy-2,4-cyclohexadiene-1-carboxylate synthase (rxn11703_c0), EC 4.2.99.20
   2-Succinyl-5-enolpyruvyl-6-hydroxy-3-cyclohexene-1-carboxylate => SHCHC + Pyruvate  (cytosol)

7. (1R,6R)-6-hydroxy-2-succinylcyclohexa-2,4-diene-1-carboxylate hydrolyase (2-succinylbenzoate-forming) (rxn02832_c0), EC 4.2.1.113
   SHCHC => H2O + Succinylbenzoate  (cytosol)

8. O-Succinylbenzoate:CoA ligase (AMP-forming) (rxn02831_c0), EC 6.2.1.26
   Succinylbenzoate + ATP + CoA => PPi + AMP + H+ + Succinylbenzoyl-CoA  (cytosol)

9. rxn03396 (rxn03396_c0), EC 1.14.13.-
   2-Octaprenyl-6-methoxyphenol + NADPH + O2 => H2O + NADP + H+ + 2-Octaprenyl-6-methoxy-1,4-benzoquinone  (cytosol)

10. rxn03397_c0, EC 2.1.1.201
   2-Octaprenyl-6-methoxy-1,4-benzoquinone + S-Adenosyl-L-methionine => 2-Octaprenyl-3-methyl-6-methoxy-1,4-benzoquinone + S-Adenosyl-homocysteine + H+  (cytosol)

11. 2-Octaprenyl-3-methyl-6-methoxy-1,4-benzoquinone ,NADPH2:oxygen oxidoreductase (rxn04139_c0), EC 1.14.13.-
   NADPH + O2 + H+ + 2-Octaprenyl-3-methyl-6-methoxy-1,4-benzoquinone => 2-Octaprenyl-3-methyl-5-hydroxy-6-methoxy-1,4-benzoquinone + H2O + NADP  (cytosol)